A KEGG organism pathway
Organism: Rickettsia prowazekii Rp22 (Prokaryotes > Bacteria > Alphaproteobacteria > Rickettsia)
The steps and any description are KEGG's general ones. This genome's genes are matched to them by orthology.

Reaction sequence 1:
(1) Acetyl-CoA <=> Acetyl phosphate. Acetyl-CoA + Orthophosphate <=> CoA + Acetyl phosphate (R00230, EC 2.3.1.8). Catalysed by phosphate acetyltransferase: pta (rpr22_CDS103).
(2) Acetyl phosphate <=> Acetate. ATP + Acetate <=> ADP + Acetyl phosphate (R00315, EC 2.7.2.1). Catalysed by acetate kinase: ackA (rpr22_CDS104).

Reaction sequence 2 (genes listed for only part of it):
(1) Acetyl-CoA => Pyruvate. Reaction R01196 or R10866. No gene is listed for this step.
(2) Pyruvate => Phosphoenolpyruvate. ATP + Pyruvate + Orthophosphate <=> AMP + Phosphoenolpyruvate + Diphosphate (R00206, EC 2.7.9.1). Catalysed by pyruvate, orthophosphate dikinase: ppdK (rpr22_CDS478).
(3) Phosphoenolpyruvate => Oxaloacetate. Reaction R00345. No gene is listed for this step.
(4) Oxaloacetate => (S)-Malate. (S)-Malate + NAD+ <=> Oxaloacetate + NADH + H+ (R00342, EC 1.1.1.37). Catalysed by malate dehydrogenase: mdh (rpr22_CDS368).
(5) (S)-Malate <=> Fumarate. (S)-Malate <=> Fumarate + H2O (R01082, EC 4.2.1.2). Catalysed by fumarate hydratase, class II: fumC (rpr22_CDS642).
(6) Fumarate <=> Succinate. Quinone + Succinate <=> Hydroquinone + Fumarate (R02164, EC 1.3.5.1). Catalysed by succinate dehydrogenase flavoprotein subunit: sdhA (rpr22_CDS122); succinate dehydrogenase iron-sulfur subunit: sdhB (rpr22_CDS042); succinate dehydrogenase cytochrome b subunit: sdhC (rpr22_CDS120); succinate dehydrogenase membrane anchor subunit: sdhD (rpr22_CDS121).
(7) Succinate => Succinyl-CoA. ATP + Succinate + CoA <=> ADP + Orthophosphate + Succinyl-CoA (R00405, EC 6.2.1.5). Catalysed by succinyl-CoA synthetase alpha subunit: sucD (rpr22_CDS422); succinyl-CoA synthetase beta subunit: sucC (rpr22_CDS423).
(8) Succinyl-CoA => 2-Oxoglutarate. Reaction R01197. No gene is listed for this step.
(9) 2-Oxoglutarate => Isocitrate. Isocitrate + NADP+ <=> 2-Oxoglutarate + CO2 + NADPH + H+ (R00267, EC 1.1.1.42). Catalysed by isocitrate dehydrogenase: icd (rpr22_CDS259).
(10) Isocitrate => cis-Aconitate. Isocitrate <=> cis-Aconitate + H2O (R01900, EC 4.2.1.3). Catalysed by aconitate hydratase: acnA (rpr22_CDS780).
(11) cis-Aconitate => Citrate. Citrate <=> cis-Aconitate + H2O (R01325, EC 4.2.1.3). Catalysed by aconitate hydratase: acnA.
(12) Citrate => (3S)-Citryl-CoA. Reaction R01322. No gene is listed for this step.
(13) (3S)-Citryl-CoA => Oxaloacetate + Acetyl-CoA. Reaction R00354. No gene is listed for this step.

Further reactions:
Acetoacetyl-CoA => Acetyl-CoA. 2 Acetyl-CoA <=> CoA + Acetoacetyl-CoA (R00238, EC 2.3.1.9). Catalysed by acetyl-CoA C-acetyltransferase: paaJ (rpr22_CDS717).
10-Formyltetrahydrofolate => 5,10-Methenyltetrahydrofolate. 5,10-Methenyltetrahydrofolate + H2O <=> 10-Formyltetrahydrofolate + H+ (R01655, EC 3.5.4.9). Catalysed by methylenetetrahydrofolate dehydrogenase (NADP+) / methenyltetrahydrofolate cyclohydrolase: folD (rpr22_CDS499).
5,10-Methenyltetrahydrofolate => 5,10-Methylenetetrahydrofolate. 5,10-Methylenetetrahydrofolate + NADP+ <=> 5,10-Methenyltetrahydrofolate + NADPH (R01220, EC 1.5.1.5). Catalysed by methylenetetrahydrofolate dehydrogenase (NADP+) / methenyltetrahydrofolate cyclohydrolase: folD.

Name of this pathway: Carbon fixation pathways in prokaryotes - Rickettsia prowazekii Rp22
KEGG pathway rpq00720
Class: Metabolism > Energy metabolism

Modules complete in this genome:
Phosphate acetyltransferase-acetate kinase pathway, acetyl-CoA => acetate (M00579)
